One subsystem of AGORA2 Photorhabdus luminescens NBAII H75HRPL105, a genome-scale metabolic model of Photorhabdus luminescens NBAII H75HRPL105, version 2.01: 8 reactions and 7 genes.
Reactions are grouped by the subsystem they have in other AGORA2 strains.

1. 2,5-dioxopentanoate:NADP+ 5-oxidoreductase, EC 1.2.1.3, 1.2.1.26
   2,5-Dioxopentanoate + Water + Nicotinamide adenine dinucleotide phosphate ⇌ 2-Oxoglutarate + 2 proton + Nicotinamide adenine dinucleotide phosphate - reduced  (cytoplasm)
   Genes: X537_RS00390

2. arabinose-5-phosphate isomerase, EC 5.3.1.13
   D-ribulose 5-phosphate(2-) ⇌ D-Arabinose 5-phosphate  (cytoplasm)
   Genes: X537_RS04480

3. glucuronate isomerase (D-glucuronate), EC 5.3.1.12
   D-glucuronate ⇌ D-Fructuronate  (cytoplasm)
   Genes: X537_RS13585

4. Mannonate oxidoreductase, EC 1.1.1.57
   D-Mannonate + Nicotinamide adenine dinucleotide ⇌ D-Fructuronate + proton + Nicotinamide adenine dinucleotide - reduced  (cytoplasm)
   Genes: X537_RS13580

5. glucuronate isomerase (D-galacturonate), EC 5.3.1.12
   D-Galacturonate ⇌ D-Tagaturonate  (cytoplasm)
   Genes: X537_RS13585

6. D-mannonate hydrolyase, EC 4.2.1.8
   D-Mannonate → 2-Dehydro-3-deoxy-D-gluconate + Water  (cytoplasm)
   Genes: X537_RS13555

7. 2-dehydro-3-deoxygluconokinase, EC 2.7.1.178, 2.7.1.45
   2-Dehydro-3-deoxy-D-gluconate + ATP → 2-Dehydro-3-deoxy-D-gluconate 6-phosphate + ADP + proton  (cytoplasm)
   Genes: X537_RS13590

8. xylose isomerase, EC 5.3.1.5
   aldehydo-D-xylose ⇌ D-xylulose  (cytoplasm)
   Genes: X537_RS06490

Subsystem: Pentose and glucuronate interconversions